Alternate Carbon Metabolism in Achromobacter xylosoxidans
Subsystem of KBase model GCF_001457475.1, a genome-scale metabolic model of Achromobacter xylosoxidans. It holds 5 reactions and 6 genes.
The model file names no subsystems; reactions are grouped by the subsystem or pathway that their identifiers have in BiGG, VMH, KEGG or MetaCyc, so a group may be only a fragment of its pathway.

1. Tricarballylate oxidase
   Ubiquinone-8 + tricarballylate <-> cis-Aconitate + Ubiquinol-8  (cytosol)
   Genes: AT699_RS26985 and AT699_RS26990

2. Glycolate oxidase
   Glycolate + Ubiquinone-8 <-> Glyoxalate + Ubiquinol-8  (cytosol)
   Genes: AT699_RS08855 and AT699_RS08850 and AT699_RS08845

3. Glycolate oxidase
   Glycolate + Menaquinone 8 -> Glyoxalate + Menaquinol 8  (cytosol)
   Genes: AT699_RS08855 and AT699_RS08850 and AT699_RS08845

4. Glycolate oxidase
   Glycolate + 2-Demethylmenaquinone 8 -> Glyoxalate + 2-Demethylmenaquinol 8  (cytosol)
   Genes: AT699_RS08855 and AT699_RS08850 and AT699_RS08845

5. Amylomaltase (maltohexaose), EC 2.4.1.25
   Maltose + Maltohexaose <-> D-Glucose + Maltoheptaose  (cytosol)
   Genes: AT699_RS20940